CoA synthesis in Cutibacterium acnes HL110PA2
Subsystem of AGORA2 Cutibacterium acnes HL110PA2, a genome-scale metabolic model of Cutibacterium acnes HL110PA2, version 2.01. It holds 10 reactions and 11 genes.

reaction | equation | compartment | EC | gene rule | PMID
2DHPL: 2 dehydropantoate formaldehyde lyase 3 methyl 2 oxobutanoate forming | 2-Dehydropantoate <=> 3-methyl-2-oxobutanoate + formaldehyde | cytosol | - | HMPREF9576_RS00610 | -
ACPS1: acyl-carrier protein synthase | apoprotein + CoA => acyl carrier protein + H+ + adenosine 3,5-bismonophosphate(4-) | cytosol | 2.7.8.7 | HMPREF9576_RS00390 or (WP_002519679.1 or HMPREF9576_RS08870) | -
DPR: 2-dehydropantoate 2-reductase | 2-Dehydropantoate + H+ + NADPH => NADP+ + (R)-Pantoate | cytosol | 1.1.1.169 | 765078.3.1551.peg | -
PNTK: Pantothenate Kinase | ATP + (R)-Pantothenate => D-4-Phosphopantothenate + ADP + H+ | cytosol | 2.7.1.33 | 765078.3.2372_7.peg | -
PPNCL3: Phosphopantothenate-Cysteine Ligase | D-4-Phosphopantothenate + ATP + L-cysteine => N-((R)-4-Phosphopantothenoyl)-L-cysteine + AMP + H+ + Diphosphate | cytosol | 6.3.2.-, 6.3.2.5 | HMPREF9576_RS03090 | -
PPCDC: Phosphopantothenoylcysteine Decarboxylase | N-((R)-4-Phosphopantothenoyl)-L-cysteine + H+ => CO2 + Pantetheine 4-phosphate | cytosol | 4.1.1.36 | 765078.3.1765.peg | -
PTPAT: Phosphopantetheine Adenylyltransferase (Ec 2.7.7.3) | ATP + H+ + Pantetheine 4-phosphate => Dephospho-CoA + Diphosphate | cytosol | - | 765078.3.1617_16.peg or 765078.3.2144_15.peg | -
DPCOAK: Dephospho Coenzyme A Kinase | ATP + Dephospho-CoA => ADP + CoA + H+ | cytosol | 2.7.1.24 | 765078.3.1351_12.peg | -
r0578: ATP:Pantothenate 4-Phosphotransferase | ATP + pantetheine <=> ADP + H+ + Pantetheine 4-phosphate | cytosol | 2.7.1.33 | 765078.3.2372_7.peg | -
r0671: (R)-4-Phosphopantothenate:L-Cysteine Ligase Ec:6.3.2.5 | D-4-Phosphopantothenate + CTP + L-cysteine => N-((R)-4-Phosphopantothenoyl)-L-cysteine + CMP + H+ + Diphosphate | cytosol | 6.3.2.5 | 765078.3.1765.peg | -

Genes: HMPREF9576_RS00610, HMPREF9576_RS00390, WP_002519679.1, HMPREF9576_RS08870, 765078.3.1351_12.peg, 765078.3.1551.peg, 765078.3.2372_7.peg, 765078.3.1765.peg, HMPREF9576_RS03090, 765078.3.1617_16.peg, 765078.3.2144_15.peg